L-threonine biosynthesis in an organism or community that the file does not name
Subsystem of GCA_000828055.2 (dienerlab/2026_strain_course), a genome-scale metabolic model of an organism or community that the file does not name. It holds 3 reactions and 2 genes.

1. ATP:L-homoserine O-phosphotransferase, EC 2.7.1.39
   ATP + L-Homoserine -> H+ + ADP + O-Phospho-L-homoserine  (cytosol)
   Genes: CP010523_2_4377

2. O-phospho-L-homoserine phosphate-lyase (adding water;L-threonine-forming), EC 4.2.3.1
   H2O + O-Phospho-L-homoserine <-> Phosphate + L-Threonine  (cytosol)
   Genes: CP010523_2_4376

3. O-Phospho-4-hydroxy-L-threonine phospho-lyase (adding water), EC 4.2.3.1
   H2O + 4-(Phosphonooxy)-threonine <-> Phosphate + 4-Hydroxy-L-threonine  (cytosol)
   Genes: CP010523_2_4376